A KEGG organism pathway
Organism: Clostridium sp. LQ25 (Prokaryotes > Bacteria > Clostridia > Clostridium)
Derived from the reference map by orthology, which does not show that the pathway is active here.
Only part of this genome's gene assignments is listed here.

## Genes
  dnaK (ONV75_03910): molecular chaperone DnaK [K04043]
  groL (ONV75_01870): chaperonin GroEL [K04077; EC 5.6.1.7]
  htpG (ONV75_04305): molecular chaperone HtpG [K04079]

This pathway is Integrated stress response (ISR) signaling pathway - Clostridium sp. LQ25.
KEGG pathway clol04156
Class: Cellular Processes > Cell growth and death
